Starch and sucrose metabolism in an organism or community that the file does not name
Subsystem of TBepi3475 (celawson87/reverseEcology), a genome-scale metabolic model of an organism or community that the file does not name. It holds 4 reactions and 3 genes.
The model file names no subsystems; reactions are grouped by the subsystem or pathway that their identifiers have in BiGG, VMH, KEGG or MetaCyc, so a group may be only a fragment of its pathway.

reaction | equation | compartment | EC | gene rule | PMID
1,4-beta-D-Glucan glucohydrolase | H2O + CELB -> 2 D-Glucose | cytosol | 3.2.1.21, 3.2.1.74 | TBepi3475_CDS_1650 | -
beta-D-Glucoside glucohydrolase | H2O + CELB -> 2 beta-D-Glucose | cytosol | 3.2.1.21 | TBepi3475_CDS_1650 | -
ATP:alpha-D-glucose-1-phosphate adenyltransferase | ATP + Glucose-1-phosphate <-> PPi + ADPglucose | cytosol | 2.7.7.27 | TBepi3475_CDS_1834 and unknown gene | -
alpha-D-Glucoside glucohydrolase | H2O + Maltose -> 2 D-Glucose | cytosol | 3.2.1.20 | TBepi3475_CDS_1682 | -